Path2Models BMID000000141500: Glycosphingolipid biosynthesis - ganglio series
Organism: Enterobacter cloacae (strain SCF1)
2 reactions and 1 gene.
The model assigns no subsystems; reactions are grouped by the KEGG pathway of their KEGG reaction, so a group may be only a fragment of its pathway. Arrows are two-way because the pipeline did not curate directions.

1. (N-Acetylneuraminyl)-galactosylglucosylceramide N-acetylgalactosaminyltransferase (MNXR56880_i), EC 2.4.1.165, 2.4.1.92
   H(+) + UDP + beta-D-GalNAc-(1->4)-[alpha-Neu5Ac-(2->3)]-beta-D-Gal-(1->4)-beta-D-Glc-(1<->1')-Cer <=> UDP-N-acetyl-alpha-D-galactosamine + alpha-N-acetylneuraminyl-(2->3)-alpha-D-galactosyl-(1->4)-beta-D-glucosyl-(1<->1)-ceramide  (intracellular)
   Genes: Entcl_3908

2. N-Acetyl-D-galactosaminyl-(N-acetylneuraminyl)-D-galactosyl-D- glucosylceramide N-acetylhexosaminohydrolase (MNXR59672_i), EC 3.2.1.52
   H2O + beta-D-GalNAc-(1->4)-[alpha-Neu5Ac-(2->3)]-beta-D-Gal-(1->4)-beta-D-Glc-(1<->1')-Cer <=> N-acetyl-D-galactosamine + alpha-N-acetylneuraminyl-(2->3)-alpha-D-galactosyl-(1->4)-beta-D-glucosyl-(1<->1)-ceramide  (intracellular)
   Genes: Entcl_3908